Cardiolipin Biosynthesis CL(8:0/18:0/a-21:0/22:0) (SMP0319860)

Organism: Mus musculus
Category: Metabolite Pathway / Metabolic

Description
Cardiolipin (CL) is an important component of the inner mitochondrial membrane where it constitutes about 20% of the total lipid composition. It is essential for the optimal function of numerous enzymes that are involved in mitochondrial energy metabolism (Wikipedia). Cardiolipin biosynthesis occurs mainly in the mitochondria, but there also exists an alternative synthesis route for CDP-diacylglycerol that takes place in the endoplasmic reticulum. This second route may supplement this pathway. All membrane-localized enzymes are coloured dark green in the image. First, dihydroxyacetone phosphate (or glycerone phosphate) from glycolysis is used by the cytosolic enzyme glycerol-3-phosphate dehydrogenase [NAD(+)] to synthesize sn-glycerol 3-phosphate. Second, the mitochondrial outer membrane enzyme glycerol-3-phosphate acyltransferase esterifies an acyl-group to the sn-1 position of sn-glycerol 3-phosphate to form 1-acyl-sn-glycerol 3-phosphate (lysophosphatidic acid or LPA). Third, the enzyme 1-acyl-sn-glycerol-3-phosphate acyltransferase converts LPA into phosphatidic acid (PA or 1,2-diacyl-sn-glycerol 3-phosphate) by esterifying an acyl-group to the sn-2 position of the glycerol backbone. PA is then transferred to the inner mitochondrial membrane to continue cardiolipin synthesis. Fourth, magnesium-dependent phosphatidate cytidylyltransferase catalyzes the conversion of PA into CDP-diacylglycerol. Fifth, CDP-diacylglycerol--glycerol-3-phosphate 3-phosphatidyltransferase synthesizes phosphatidylglycerophosphate (PGP). Sixth, phosphatidylglycerophosphatase and protein-tyrosine phosphatase dephosphorylates PGP to form phosphatidylglycerol (PG). Last, cardiolipin synthase catalyzes the synthesis of cardiolipin by transferring a phosphatidyl group from a second CDP-diacylglycerol to PG. It requires a divalent metal cation cofactor.

Reactions among these elements
1. Dihydroxyacetone phosphate + NADH => Glycerol 3-phosphate + NAD; catalyst: Glycerol-3-phosphate dehydrogenase [NAD(+)], cytoplasmic (Gpd1)
2. Octanoyl-CoA + Glycerol 3-phosphate => Coenzyme A + LysoPA(8:0/0:0); catalyst: Glycerol-3-phosphate acyltransferase (Gpam)
3. LysoPA(8:0/0:0) + Stearoyl-CoA => Coenzyme A + PA(8:0/18:0); catalyst: 1-Acyl-sn-glycerol-3-phosphate acyltransferase epsilon

Proteins
Glycerol-3-phosphate dehydrogenase [NAD(+)], cytoplasmic (Gpd1, P13707); Glycerol-3-phosphate dehydrogenase [NAD(+)], cytoplasmic (Gpd1, Q5DTS5); 1-Acyl-sn-glycerol-3-phosphate acyltransferase epsilon (Agpat5, Q9D1E8); 1-acyl-sn-glycerol-3-phosphate acyltransferase epsilon (Agpat5, Q8CGN6); Phosphatidate cytidylyltransferase 2 (Cds2, Q99L43); Phosphatidate cytidylyltransferase 2 (Cds2, Q6NSU1); CDP-diacylglycerol--glycerol-3-phosphate 3-phosphatidyltransferase, mitochondrial (Pgs1, Q8BHF7); CDP-diacylglycerol--glycerol-3-phosphate 3-phosphatidyltransferase, mitochondrial (Pgs1, Q8R4R7); Phosphatidylglycerophosphatase and protein-tyrosine phosphatase 1 (Ptpmt1, Q66GT5); Phosphatidylglycerophosphatase and protein-tyrosine phosphatase 1 (Ptpmt1, Q9D622); Glycerol-3-phosphate acyltransferase; Cardiolipin synthase

Genes in the diagram
Gpam, Crls1

Metabolites
Coenzyme A; Cytidine monophosphate; Cytidine triphosphate; Dihydroxyacetone phosphate; Glycerol 3-phosphate; Hydrogen Ion; LysoPA(8:0/0:0); NAD; NADH; Octanoyl-CoA; PA(8:0/18:0); PG(16:0/16:0); Phosphate; Pyrophosphate; Stearoyl-CoA; Water

References
PMID 3027100, PMID 3755721, PMID 3015943, PMID 1721057, PMID 16682971, PMID 16141072